A KEGG organism pathway
Organism: Shigella flexneri 2457T (serotype 2a) (Prokaryotes > Bacteria > Enterobacteria > Shigella)
The steps and any description are KEGG's general ones. This genome's genes are matched to them by orthology.

Reactions
1D-myo-Inositol 3-phosphate => myo-Inositol. 1D-myo-Inositol 3-phosphate + H2O <=> myo-Inositol + Orthophosphate (R01187, EC 3.1.3.25). Catalysed by myo-inositol-1(or 4)-monophosphatase: suhB (S2752).
Inositol 1-phosphate => myo-Inositol. Inositol 1-phosphate + H2O <=> myo-Inositol + Orthophosphate (R01185, EC 3.1.3.25). Catalysed by myo-inositol-1(or 4)-monophosphatase: suhB.
Glycerone phosphate => D-Glyceraldehyde 3-phosphate. D-Glyceraldehyde 3-phosphate <=> Glycerone phosphate (R01015, EC 5.3.1.1). Catalysed by triosephosphate isomerase (TIM): tpiA (S3750).
myo-Inositol 4-phosphate => myo-Inositol. myo-Inositol 4-phosphate + H2O <=> myo-Inositol + Orthophosphate (R01186, EC 3.1.3.25). Catalysed by myo-inositol-1(or 4)-monophosphatase: suhB.
Phytic acid => Inositol 1,2,3,5,6-pentakisphosphate. Phytic acid + H2O <=> Inositol 1,2,3,5,6-pentakisphosphate + Orthophosphate (R03372, EC 3.1.3.26). Catalysed by 4-phytase / acid phosphatase: appA (S1048).

This pathway is Inositol phosphate metabolism - Shigella flexneri 2457T (serotype 2a).
KEGG pathway sfx00562
Class: Metabolism > Carbohydrate metabolism
